Polyketide sugar unit biosynthesis in Myxococcus xanthus (strain DK 1622)
Subsystem of Path2Models BMID000000140860, a genome-scale metabolic model of Myxococcus xanthus (strain DK 1622). It holds 4 reactions and 8 genes.
The model assigns no subsystems; reactions are grouped by the KEGG pathway of their KEGG reaction, so a group may be only a fragment of its pathway. Arrows are two-way because the pipeline did not curate directions.

- H(+) + dTDP-4-dehydro-6-deoxy-L-mannose(2-) + NADPH <=> NADP(+) + dTDP-6-deoxy-beta-L-mannose in the intracellular. dTDP-6-deoxy-L-talose:NADP+ 4-oxidoreductase (EC 1.1.1.133, 1.1.1.134), encoded by MXAN_RS22385 or MetaCyc_GIWU_4576_MONOMER.
- dTDP-4-dehydro-6-deoxy-L-mannose(2-) <=> dTDP-4-dehydro-6-deoxy-alpha-D-glucose in the intracellular. dTDP-4-dehydro-6-deoxy-D-glucose 3,5-epimerase (EC 5.1.3.13), encoded by rfbC or MetaCyc_GIWU_4574_MONOMER.
- H2O + dTDP-4-dehydro-6-deoxy-alpha-D-glucose <=> dTDP-alpha-D-glucose in the intracellular. dTDPglucose 4,6-hydro-lyase (EC 4.2.1.46), encoded by rfbB or MetaCyc_GIWU_4577_MONOMER.
- H(+) + diphosphate(3-) + dTDP-alpha-D-glucose <=> H(+) + dTTP(3-) + alpha-D-glucose 1-phosphate(2-) in the intracellular. dTTP:alpha-D-glucose-1-phosphate thymidylyltransferase (EC 2.7.7.24, 2.7.7.33), encoded by rfbA or MetaCyc_GIWU_4575_MONOMER.

Genes: MXAN_RS22385, MetaCyc_GIWU_4576_MONOMER, rfbC, MetaCyc_GIWU_4574_MONOMER, rfbB, MetaCyc_GIWU_4577_MONOMER, rfbA, MetaCyc_GIWU_4575_MONOMER